# Cardiolipin Biosynthesis CL(10:0/12:0/23:1(9Z)/25:1(9Z)) (PW003988)

Organism: Saccharomyces cerevisiae S288C
Source: YMDB

## Reactions of these enzymes among the pathway's metabolites
1. PA(10:0/12:0) + Hydrogen Ion + Cytidine triphosphate => Pyrophosphate + CDP-DG(10:0/12:0); enzyme: Phosphatidate cytidylyltransferase (CDS1), Phosphatidate cytidylyltransferase, mitochondrial (TAM41)
2. CDP-DG(10:0/12:0) + Glycerol 3-phosphate => PGP(16:0/16:0) + Hydrogen Ion + Cytidine monophosphate; enzyme: CDP-diacylglycerol--glycerol-3-phosphate 3-phosphatidyltransferase (PGS1)
3. PGP(16:0/16:0) + water => phosphate + PG(16:0/16:0); enzyme: Phosphatidylglycerophosphatase GEP4, mitochondrial (GEP4)
4. PG(16:0/16:0) + CDP-DG(23:1(9Z)/25:1(9Z)) => Cytidine monophosphate + Hydrogen Ion + CL(10:0/12:0/23:1(9Z)/25:1(9Z)); enzyme: Cardiolipin synthase (CRD1)
5. CL(10:0/12:0/23:1(9Z)/25:1(9Z)) => 1-MLCL(0:0/10:0/12:0/23:1(9Z)); enzyme: Cld1p (N1P9W4)
6. 2-MLCL(10:0/12:0/23:1(9Z)/0:0) => CL(10:0/12:0/23:1(9Z)/25:1(9Z)); enzyme: Taz1p (N1NWI7)

## Proteins
Probable 1-acyl-sn-glycerol-3-phosphate acyltransferase (SLC1, YDL052C, P33333); Glycerol-3-phosphate O-acyltransferase 1 (GPT1, YBL011W, P32784); Glycerol-3-phosphate O-acyltransferase 2 (GPT2, YKR067W, P36148); Lysophospholipid acyltransferase (ALE1, YOR175C, Q08548); CDP-diacylglycerol--glycerol-3-phosphate 3-phosphatidyltransferase (PGS1, YCL004W, P25578); Phosphatidate cytidylyltransferase (CDS1, YBR029C, P38221); Cardiolipin synthase (CRD1, YDL142C, Q07560); Lipase 5 (TGL5, YOR081C, Q12043); Lipase 4 (TGL4, YKR089C, P36165); Phosphatidylglycerophosphatase GEP4, mitochondrial (GEP4, YHR100C, P38812); Taz1p (N1NWI7); Cld1p (N1P9W4); Mitochondrial distribution and morphology protein 35 (MDM35, YKL053C-A, O60200); Mitochondrial distribution and morphology protein 10 (MDM10, YAL010C, P18409); Maintenance of mitochondrial morphology protein 1 (MMM1, YLL006W, P41800); Mitochondrial distribution and morphology protein 34 (MDM34, YGL219C, P53083); Phosphatidate cytidylyltransferase, mitochondrial (TAM41, YGR046W, P53230); Protein UPS1, mitochondrial (UPS1, YLR193C, Q05776); Lysophosphatidic acid:oleoyl-CoA acyltransferase 1 (LOA1, YPR139C, Q06508); Mitochondrial distribution and morphology protein 12 (MDM12, YOL009C, Q92328)

## Metabolites
Coenzyme A; Glycerol 3-phosphate; Pyrophosphate; LPA(16:0/0:0); Cytidine triphosphate; Palmityl-CoA; Dihydroxyacetone phosphate; Cytidine monophosphate; NADPH; NADP; hexadec-2-enoyl-CoA; palmitoyl-CoA; hydron; water; phosphate; PA(16:0/16:1(9Z)); CL(10:0/12:0/23:1(9Z)/25:1(9Z)); 1-MLCL(0:0/10:0/12:0/23:1(9Z)); 2-MLCL(10:0/12:0/23:1(9Z)/0:0); CDP-DG(10:0/12:0); CDP-DG(23:1(9Z)/25:1(9Z)); PA(10:0/12:0); PGP(16:0/16:0); PG(16:0/16:0); Glycerone phosphate